A KEGG organism pathway
Organism: Brucella melitensis ATCC 23457 (Prokaryotes > Bacteria > Alphaproteobacteria > Brucella)
Projected from a reference pathway through KEGG orthologs, so not all of it need apply to this organism.

Reactions
- dTDP-4-oxo-6-deoxy-D-glucose <=> dTDP-4-dehydro-beta-L-rhamnose (R06514, EC 5.1.3.13). Catalysed by dTDP-4-dehydrorhamnose 3,5-epimerase: BMEA_B0416.
- D-Glucose 1-phosphate <=> D-Glucose 6-phosphate (R08639, EC 5.4.2.2). Catalysed by phosphoglucomutase: BMEA_A0059.
- 1D-myo-Inositol 3-phosphate => myo-Inositol. 1D-myo-Inositol 3-phosphate + H2O <=> myo-Inositol + Orthophosphate (R01187, EC 3.1.3.25). Catalysed by myo-inositol-1(or 4)-monophosphatase: BMEA_A1763, BMEA_B0212, BMEA_B0692.
- myo-Inositol => 2,4,6/3,5-Pentahydroxycyclohexanone. myo-Inositol + NAD+ <=> 2,4,6/3,5-Pentahydroxycyclohexanone + NADH + H+ (R01183, EC 1.1.1.18). Catalysed by myo-inositol 2-dehydrogenase / D-chiro-inositol 1-dehydrogenase: BMEA_B0686.
- D-Glucose => D-Glucose 6-phosphate. ATP + D-Glucose <=> ADP + D-Glucose 6-phosphate (R00299, EC 2.7.1.2). Catalysed by glucokinase: glk (BMEA_B1034).

This pathway is Streptomycin biosynthesis - Brucella melitensis ATCC 23457.
KEGG pathway bmi00521
Class: Metabolism > Biosynthesis of other secondary metabolites
